Genome-scale model of Yarrowia lipolytica W29 (yhong075-sketch/iyali26_gem): Transport, Golgi
Organism: Yarrowia lipolytica
5 reactions.

1. complex sphingolipid transport
   complex sphingolipid [Golgi apparatus] <=> complex sphingolipid [cytoplasm]

2. GDP transport
   GDP [Golgi apparatus] <=> GDP [cytoplasm]

3. GDP-alpha-D-mannose transport
   GDP-alpha-D-mannose [cytoplasm] <=> GDP-alpha-D-mannose [Golgi apparatus]

4. H+ diffusion
   H+_p+1 [cytoplasm] <=> H+_p+1 [Golgi apparatus]

5. water diffusion
   H2O [cytoplasm] <=> H2O [Golgi apparatus]